A KEGG organism pathway
Organism: Shewanella psychropiezotolerans (Prokaryotes > Bacteria > other Gammaproteobacteria > Shewanella)
Derived from the reference map by orthology, which does not show that the pathway is active here.
Only part of this genome's gene assignments is listed here. (part 1 of 3)

Reaction sequence 1:
1. L-Glutamate <=> L-Glutamyl-tRNA(Glu). tRNA(Glu) + L-Glutamate + ATP <=> L-Glutamyl-tRNA(Glu) + Diphosphate + AMP (R05578, EC 6.1.1.17). Catalysed by glutamyl-tRNA synthetase: gltX (FM037_10310).
2. L-Glutamyl-tRNA(Glu) <=> (S)-4-Amino-5-oxopentanoate. L-Glutamyl-tRNA(Glu) + NADPH + H+ <=> (S)-4-Amino-5-oxopentanoate + tRNA(Glu) + NADP+ (R04109, EC 1.2.1.70). Catalysed by glutamyl-tRNA reductase: hemA (FM037_06400).
3. (S)-4-Amino-5-oxopentanoate <=> 5-Aminolevulinate. 5-Aminolevulinate <=> (S)-4-Amino-5-oxopentanoate (R02272, EC 5.4.3.8). Catalysed by glutamate-1-semialdehyde 2,1-aminomutase: hemL (FM037_22145), FM037_22590.
4. 5-Aminolevulinate <=> Porphobilinogen. 2 5-Aminolevulinate <=> Porphobilinogen + 2 H2O (R00036, EC 4.2.1.24). Catalysed by porphobilinogen synthase: hemB (FM037_15945), hemB (FM037_24900).
5. Porphobilinogen <=> Hydroxymethylbilane. 4 Porphobilinogen + H2O <=> Hydroxymethylbilane + 4 Ammonia (R00084, EC 2.5.1.61). Catalysed by hydroxymethylbilane synthase: hemC (FM037_25055).
6. Hydroxymethylbilane <=> Uroporphyrinogen III. Hydroxymethylbilane <=> Uroporphyrinogen III + H2O (R03165, EC 4.2.1.75). Catalysed by uroporphyrinogen-III synthase: FM037_25060.
7. Uroporphyrinogen III <=> Coproporphyrinogen III. Uroporphyrinogen III <=> Coproporphyrinogen III + 4 CO2 (R03197, EC 4.1.1.37). Catalysed by uroporphyrinogen decarboxylase: hemE (FM037_25660).
8. Coproporphyrinogen III <=> Protoporphyrinogen IX. Coproporphyrinogen III + Oxygen <=> Protoporphyrinogen IX + 2 CO2 + 2 H2O (R03220, EC 1.3.3.3). Catalysed by coproporphyrinogen III oxidase: hemF (FM037_00220). Alternatively: Coproporphyrinogen III + 2 S-Adenosyl-L-methionine <=> Protoporphyrinogen IX + 2 CO2 + 2 L-Methionine + 2 5'-Deoxyadenosine (R06895, EC 1.3.98.3). Catalysed by oxygen-independent coproporphyrinogen III oxidase: hemN (FM037_00480).
9. Protoporphyrinogen IX <=> Protoporphyrin. Protoporphyrinogen IX + 3 Quinone <=> Protoporphyrin + 3 Hydroquinone (R09489, EC 1.3.5.3). Catalysed by menaquinone-dependent protoporphyrinogen oxidase: hemG (FM037_00135), hemG (FM037_00155).
10. Protoporphyrin <=> Heme. Protoporphyrin + Fe2+ <=> Heme + 2 H+ (R00310, EC 4.98.1.1). Catalysed by protoporphyrin/coproporphyrin ferrochelatase: FM037_17970.

Reaction sequence 2:
1. Pyruvate <=> (S)-2-Acetolactate. (S)-2-Acetolactate + CO2 <=> 2 Pyruvate (R00226, EC 2.2.1.6). Catalysed by acetolactate synthase I/II/III large subunit: FM037_16955; acetolactate synthase I/III small subunit: ilvN (FM037_16960); acetolactate synthase II small subunit: ilvM (FM037_25330).
2. (S)-2-Acetolactate <=> 3-Hydroxy-3-methyl-2-oxobutanoic acid (R05071, EC 1.1.1.86). Catalysed by ketol-acid reductoisomerase: ilvC (FM037_25345).
3. 3-Hydroxy-3-methyl-2-oxobutanoic acid <=> (R)-2,3-Dihydroxy-3-methylbutanoate. (R)-2,3-Dihydroxy-3-methylbutanoate + NADP+ <=> 3-Hydroxy-3-methyl-2-oxobutanoic acid + NADPH + H+ (R04440, EC 1.1.1.86). Catalysed by ketol-acid reductoisomerase: ilvC.
- Alternative to steps 2-3: (S)-2-Acetolactate => (R)-2,3-Dihydroxy-3-methylbutanoate. (R)-2,3-Dihydroxy-3-methylbutanoate + NADP+ <=> (S)-2-Acetolactate + NADPH + H+ (R04439, EC 1.1.1.86). Catalysed by ketol-acid reductoisomerase: ilvC.
4. (R)-2,3-Dihydroxy-3-methylbutanoate <=> 3-Methyl-2-oxobutanoic acid. (R)-2,3-Dihydroxy-3-methylbutanoate <=> 3-Methyl-2-oxobutanoic acid + H2O (R04441, EC 4.2.1.9). Catalysed by dihydroxy-acid dehydratase: ilvD (FM037_25320).
5. 3-Methyl-2-oxobutanoic acid <=> L-Valine. L-Valine + 2-Oxoglutarate <=> 3-Methyl-2-oxobutanoic acid + L-Glutamate (R01214, EC 2.6.1.42). Catalysed by branched-chain amino acid aminotransferase: FM037_25325, FM037_25900.
6. New starting compound: 2-Oxobutanoate <=> (S)-2-Aceto-2-hydroxybutanoate. Pyruvate + 2-Oxobutanoate <=> (S)-2-Aceto-2-hydroxybutanoate + CO2 (R08648, EC 2.2.1.6). Catalysed by acetolactate synthase I/II/III large subunit: FM037_16955; acetolactate synthase I/III small subunit: ilvN; acetolactate synthase II small subunit: ilvM.
7. (S)-2-Aceto-2-hydroxybutanoate <=> (R)-3-Hydroxy-3-methyl-2-oxopentanoate (R05069, EC 1.1.1.86). Catalysed by ketol-acid reductoisomerase: ilvC.
8. (R)-3-Hydroxy-3-methyl-2-oxopentanoate <=> (R)-2,3-Dihydroxy-3-methylpentanoate. (R)-2,3-Dihydroxy-3-methylpentanoate + NADP+ <=> (R)-3-Hydroxy-3-methyl-2-oxopentanoate + NADPH + H+ (R05068, EC 1.1.1.86). Catalysed by ketol-acid reductoisomerase: ilvC.
9. (R)-2,3-Dihydroxy-3-methylpentanoate <=> (S)-3-Methyl-2-oxopentanoic acid. (R)-2,3-Dihydroxy-3-methylpentanoate <=> (S)-3-Methyl-2-oxopentanoic acid + H2O (R05070, EC 4.2.1.9). Catalysed by dihydroxy-acid dehydratase: ilvD.
10. (S)-3-Methyl-2-oxopentanoic acid <=> L-Isoleucine. L-Isoleucine + 2-Oxoglutarate <=> (S)-3-Methyl-2-oxopentanoic acid + L-Glutamate (R02199, EC 2.6.1.42). Catalysed by branched-chain amino acid aminotransferase: FM037_25325, FM037_25900.

Reaction sequence 3:
1. GTP <=> 2,5-Diamino-6-(5-phospho-D-ribosylamino)pyrimidin-4(3H)-one. GTP + 4 H2O <=> Formate + 2,5-Diamino-6-(5-phospho-D-ribosylamino)pyrimidin-4(3H)-one + 2 Orthophosphate (R00425, EC 3.5.4.25). Catalysed by GTP cyclohydrolase II: ribA (FM037_18710); 3,4-dihydroxy 2-butanone 4-phosphate synthase / GTP cyclohydrolase II: ribB (FM037_07450).
2. 2,5-Diamino-6-(5-phospho-D-ribosylamino)pyrimidin-4(3H)-one <=> 5-Amino-6-(5'-phosphoribosylamino)uracil. 2,5-Diamino-6-(5-phospho-D-ribosylamino)pyrimidin-4(3H)-one + H2O <=> 5-Amino-6-(5'-phosphoribosylamino)uracil + Ammonia (R03459, EC 3.5.4.26). Catalysed by diaminohydroxyphosphoribosylaminopyrimidine deaminase / 5-amino-6-(5-phosphoribosylamino)uracil reductase: ribD (FM037_07440).
3. 5-Amino-6-(5'-phosphoribosylamino)uracil <=> 5-Amino-6-(5'-phospho-D-ribitylamino)uracil. 5-Amino-6-(5'-phospho-D-ribitylamino)uracil + NADP+ <=> 5-Amino-6-(5'-phosphoribosylamino)uracil + NADPH + H+ (R03458, EC 1.1.1.193). Catalysed by diaminohydroxyphosphoribosylaminopyrimidine deaminase / 5-amino-6-(5-phosphoribosylamino)uracil reductase: ribD.
4. 5-Amino-6-(5'-phospho-D-ribitylamino)uracil <=> 5-Amino-6-(1-D-ribitylamino)uracil. 5-Amino-6-(5'-phospho-D-ribitylamino)uracil + H2O <=> 5-Amino-6-(1-D-ribitylamino)uracil + Orthophosphate (R07280, EC 3.1.3.104). Catalysed by FMN hydrolase / 5-amino-6-(5-phospho-D-ribitylamino)uracil phosphatase: FM037_25015.
5. New starting compound: D-Ribulose 5-phosphate <=> L-3,4-Dihydroxybutan-2-one 4-phosphate. D-Ribulose 5-phosphate <=> L-3,4-Dihydroxybutan-2-one 4-phosphate + Formate (R07281, EC 4.1.99.12). Catalysed by 3,4-dihydroxy 2-butanone 4-phosphate synthase: ribB (FM037_27155); 3,4-dihydroxy 2-butanone 4-phosphate synthase / GTP cyclohydrolase II: ribB.
6. 5-Amino-6-(1-D-ribitylamino)uracil + L-3,4-Dihydroxybutan-2-one 4-phosphate <=> 6,7-Dimethyl-8-(D-ribityl)lumazine. 5-Amino-6-(1-D-ribitylamino)uracil + L-3,4-Dihydroxybutan-2-one 4-phosphate <=> 6,7-Dimethyl-8-(D-ribityl)lumazine + 2 H2O + Orthophosphate (R04457, EC 2.5.1.78). Catalysed by 6,7-dimethyl-8-ribityllumazine synthase: ribE (FM037_07455).
7. 6,7-Dimethyl-8-(D-ribityl)lumazine <=> Riboflavin. 2 6,7-Dimethyl-8-(D-ribityl)lumazine <=> Riboflavin + 5-Amino-6-(1-D-ribitylamino)uracil (R00066, EC 2.5.1.9). Catalysed by riboflavin synthase: FM037_07445, FM037_14990.
8. Riboflavin <=> FMN. ATP + Riboflavin <=> ADP + FMN (R00549, EC 2.7.1.26). Catalysed by riboflavin kinase / FMN adenylyltransferase: ribF (FM037_21405).
9. FMN <=> FAD. ATP + FMN <=> Diphosphate + FAD (R00161, EC 2.7.7.2). Catalysed by riboflavin kinase / FMN adenylyltransferase: ribF.

Reaction sequence 4:
1. Chorismate <=> Isochorismate (R01717, EC 5.4.4.2). Catalysed by menaquinone-specific isochorismate synthase: FM037_00705.
2. Isochorismate <=> 2-Succinyl-5-enolpyruvyl-6-hydroxy-3-cyclohexene-1-carboxylate. Isochorismate + 2-Oxoglutarate <=> 2-Succinyl-5-enolpyruvyl-6-hydroxy-3-cyclohexene-1-carboxylate + CO2 (R08165, EC 2.2.1.9). Catalysed by 2-succinyl-5-enolpyruvyl-6-hydroxy-3-cyclohexene-1-carboxylate synthase: FM037_01235.
3. 2-Succinyl-5-enolpyruvyl-6-hydroxy-3-cyclohexene-1-carboxylate <=> (1R,6R)-6-Hydroxy-2-succinylcyclohexa-2,4-diene-1-carboxylate. 2-Succinyl-5-enolpyruvyl-6-hydroxy-3-cyclohexene-1-carboxylate <=> (1R,6R)-6-Hydroxy-2-succinylcyclohexa-2,4-diene-1-carboxylate + Pyruvate (R08166, EC 4.2.99.20). Catalysed by 2-succinyl-6-hydroxy-2,4-cyclohexadiene-1-carboxylate synthase: menH (FM037_01230).
4. (1R,6R)-6-Hydroxy-2-succinylcyclohexa-2,4-diene-1-carboxylate <=> 2-Succinylbenzoate. 2-Succinylbenzoate + H2O <=> (1R,6R)-6-Hydroxy-2-succinylcyclohexa-2,4-diene-1-carboxylate (R04031, EC 4.2.1.113). Catalysed by o-succinylbenzoate synthase: menC (FM037_01225).
5. 2-Succinylbenzoate <=> 2-Succinylbenzoyl-CoA. ATP + 2-Succinylbenzoate + CoA <=> AMP + Diphosphate + 2-Succinylbenzoyl-CoA (R04030, EC 6.2.1.26). Catalysed by o-succinylbenzoate---CoA ligase: menE (FM037_01220).
6. 2-Succinylbenzoyl-CoA <=> 1,4-Dihydroxy-2-naphthoyl-CoA. 2-Succinylbenzoyl-CoA <=> 1,4-Dihydroxy-2-naphthoyl-CoA + H2O (R07263, EC 4.1.3.36). Catalysed by naphthoate synthase: FM037_28030.
7. 1,4-Dihydroxy-2-naphthoyl-CoA <=> 1,4-Dihydroxy-2-naphthoate. 1,4-Dihydroxy-2-naphthoyl-CoA + H2O <=> 1,4-Dihydroxy-2-naphthoate + CoA (R07262, EC 3.1.2.28). Catalysed by 1,4-dihydroxy-2-naphthoyl-CoA hydrolase: FM037_04085.
8. 1,4-Dihydroxy-2-naphthoate + all-trans-Polyprenyl diphosphate <=> Demethylmenaquinol. all-trans-Polyprenyl diphosphate + 1,4-Dihydroxy-2-naphthoate <=> Demethylmenaquinol + Diphosphate + CO2 (R10757, EC 2.5.1.74). Catalysed by 1,4-dihydroxy-2-naphthoate polyprenyltransferase: FM037_19850.
9. Demethylmenaquinol <=> Menaquinol. Demethylmenaquinol + S-Adenosyl-L-methionine <=> Menaquinol + S-Adenosyl-L-homocysteine (R09736, EC 2.1.1.163). Catalysed by demethylmenaquinone methyltransferase / 2-methoxy-6-polyprenyl-1,4-benzoquinol methylase: ubiE (FM037_24855).

Reaction sequence 5:
1. Chorismate <=> Anthranilate. Chorismate + Ammonia <=> Anthranilate + Pyruvate + H2O (R00985, EC 4.1.3.27). Catalysed by anthranilate synthase component I: FM037_18085; anthranilate synthase component II: FM037_18090. Alternatively: Chorismate + L-Glutamine <=> Anthranilate + Pyruvate + L-Glutamate (R00986, EC 4.1.3.27). Catalysed by anthranilate synthase component I: FM037_18085; anthranilate synthase component II: FM037_18090.
2. Anthranilate <=> N-(5-Phospho-D-ribosyl)anthranilate. N-(5-Phospho-D-ribosyl)anthranilate + Diphosphate <=> Anthranilate + 5-Phospho-alpha-D-ribose 1-diphosphate (R01073, EC 2.4.2.18). Catalysed by anthranilate phosphoribosyltransferase: trpD (FM037_18095).
3. N-(5-Phospho-D-ribosyl)anthranilate <=> 1-(2-Carboxyphenylamino)-1-deoxy-D-ribulose 5-phosphate (R03509, EC 5.3.1.24). Catalysed by indole-3-glycerol phosphate synthase / phosphoribosylanthranilate isomerase: trpCF (FM037_18100); phosphoribosyl isomerase A: FM037_18265.
4. 1-(2-Carboxyphenylamino)-1-deoxy-D-ribulose 5-phosphate <=> Indoleglycerol phosphate. 1-(2-Carboxyphenylamino)-1-deoxy-D-ribulose 5-phosphate <=> Indoleglycerol phosphate + CO2 + H2O (R03508, EC 4.1.1.48). Catalysed by indole-3-glycerol phosphate synthase / phosphoribosylanthranilate isomerase: trpCF.
5. Indoleglycerol phosphate <=> L-Tryptophan. L-Serine + Indoleglycerol phosphate <=> L-Tryptophan + D-Glyceraldehyde 3-phosphate + H2O (R02722, EC 4.2.1.20). Catalysed by tryptophan synthase alpha chain: trpA (FM037_18110); tryptophan synthase beta chain: trpB (FM037_18105).

Reaction sequence 6:
1. Acetyl-CoA + Oxaloacetate <=> Citrate. Citrate + CoA <=> Acetyl-CoA + H2O + Oxaloacetate (R00351, EC 2.3.3.1, 2.3.3.5). Catalysed by citrate synthase: FM037_17810; 2-methylcitrate synthase: prpC (FM037_19685).
2. Citrate <=> cis-Aconitate. Citrate <=> cis-Aconitate + H2O (R01325, EC 4.2.1.3). Catalysed by aconitate hydratase 2 / 2-methylisocitrate dehydratase: acnB (FM037_01775).
3. cis-Aconitate <=> Isocitrate. Isocitrate <=> cis-Aconitate + H2O (R01900, EC 4.2.1.3). Catalysed by aconitate hydratase 2 / 2-methylisocitrate dehydratase: acnB.
4. Isocitrate <=> Glyoxylate. Isocitrate <=> Succinate + Glyoxylate (R00479, EC 4.1.3.1). Catalysed by isocitrate/methylisocitrate lyase: FM037_13015.
5. Acetyl-CoA + Glyoxylate <=> (S)-Malate. (S)-Malate + CoA <=> Acetyl-CoA + H2O + Glyoxylate (R00472, EC 2.3.3.9). Catalysed by malate synthase: aceB (FM037_09260), FM037_13025.
6. (S)-Malate <=> Oxaloacetate. (S)-Malate + NAD+ <=> Oxaloacetate + NADH + H+ (R00342, EC 1.1.1.37). Catalysed by malate dehydrogenase: mdh (FM037_23030).

Reaction sequence 7:
1. L-Aspartate <=> 4-Phospho-L-aspartate. ATP + L-Aspartate <=> ADP + 4-Phospho-L-aspartate (R00480, EC 2.7.2.4). Catalysed by bifunctional aspartokinase / homoserine dehydrogenase 1: thrA (FM037_21505); bifunctional aspartokinase / homoserine dehydrogenase 2: FM037_24245.
2. 4-Phospho-L-aspartate <=> L-Aspartate 4-semialdehyde. L-Aspartate 4-semialdehyde + Orthophosphate + NADP+ <=> 4-Phospho-L-aspartate + NADPH + H+ (R02291, EC 1.2.1.11). Catalysed by aspartate-semialdehyde dehydrogenase: FM037_18425.
3. L-Aspartate 4-semialdehyde <=> L-Homoserine. L-Homoserine + NAD+ <=> L-Aspartate 4-semialdehyde + NADH + H+ (R01773, EC 1.1.1.3). Catalysed by bifunctional aspartokinase / homoserine dehydrogenase 1: thrA; bifunctional aspartokinase / homoserine dehydrogenase 2: FM037_24245. Alternatively: L-Homoserine + NADP+ <=> L-Aspartate 4-semialdehyde + NADPH + H+ (R01775, EC 1.1.1.3). Catalysed by bifunctional aspartokinase / homoserine dehydrogenase 1: thrA; bifunctional aspartokinase / homoserine dehydrogenase 2: FM037_24245.
4. L-Homoserine <=> O-Phospho-L-homoserine. ATP + L-Homoserine <=> ADP + O-Phospho-L-homoserine (R01771, EC 2.7.1.39). Catalysed by homoserine kinase: thrB (FM037_21500).
5. O-Phospho-L-homoserine <=> L-Threonine. O-Phospho-L-homoserine + H2O <=> L-Threonine + Orthophosphate (R01466, EC 4.2.3.1). Catalysed by threonine synthase: thrC (FM037_21495).

Reaction sequence 8:
1. 3-Methyl-2-oxobutanoic acid + Acetyl-CoA <=> alpha-Isopropylmalate. alpha-Isopropylmalate + CoA <=> Acetyl-CoA + 3-Methyl-2-oxobutanoic acid + H2O (R01213, EC 2.3.3.13). Catalysed by 2-isopropylmalate synthase: leuA (FM037_26240).
2. alpha-Isopropylmalate <=> (2R,3S)-3-Isopropylmalate. alpha-Isopropylmalate <=> 2-Isopropylmaleate + H2O (R03968, EC 4.2.1.33). Catalysed by 3-isopropylmalate/(R)-2-methylmalate dehydratase large subunit: leuC (FM037_26230); 3-isopropylmalate/(R)-2-methylmalate dehydratase small subunit: leuD (FM037_26225). Then: (2R,3S)-3-Isopropylmalate <=> 2-Isopropylmaleate + H2O (R04001, EC 4.2.1.33). Catalysed by 3-isopropylmalate/(R)-2-methylmalate dehydratase large subunit: leuC; 3-isopropylmalate/(R)-2-methylmalate dehydratase small subunit: leuD.
3. (2R,3S)-3-Isopropylmalate => 4-Methyl-2-oxopentanoate. (2R,3S)-3-Isopropylmalate + NAD+ <=> (2S)-2-Isopropyl-3-oxosuccinate + NADH + H+ (R04426, EC 1.1.1.85). Catalysed by 3-isopropylmalate dehydrogenase: leuB (FM037_26235). Then: 4-Methyl-2-oxopentanoate + CO2 <=> (2S)-2-Isopropyl-3-oxosuccinate (R01652). Non-enzymatic.

Reaction sequence 9:
1. L-Serine <=> O-Acetyl-L-serine. L-Serine + Acetyl-CoA <=> O-Acetyl-L-serine + CoA (R00586, EC 2.3.1.30). Catalysed by serine O-acetyltransferase: cysE (FM037_10585), cysE (FM037_25365).
2. O-Acetyl-L-serine + Hydrogen sulfide <=> L-Cysteine. O-Acetyl-L-serine + Hydrogen sulfide <=> L-Cysteine + Acetate (R00897, EC 2.5.1.47). Catalysed by cysteine synthase: cysK (FM037_10845).

Reaction sequence 10 (genes listed for only part of it):
1. Chorismate <=> 4-Hydroxybenzoate. 4-Hydroxybenzoate + Pyruvate <=> Chorismate (R01302, EC 4.1.3.40). Catalysed by chorismate lyase: FM037_27485.
2. 4-Hydroxybenzoate + all-trans-Polyprenyl diphosphate <=> 4-Hydroxy-3-polyprenylbenzoate. all-trans-Polyprenyl diphosphate + 4-Hydroxybenzoate <=> 4-Hydroxy-3-polyprenylbenzoate + Diphosphate (R05000, EC 2.5.1.39). Catalysed by 4-hydroxybenzoate polyprenyltransferase: FM037_25385.
3. 4-Hydroxy-3-polyprenylbenzoate <=> 2-Polyprenylphenol. 2-Polyprenylphenol + CO2 <=> 4-Hydroxy-3-polyprenylbenzoate (R04985, EC 4.1.1.98). Catalysed by flavin prenyltransferase: FM037_23775.
4. 2-Polyprenylphenol <=> 2-Polyprenyl-6-hydroxyphenol. 2-Polyprenylphenol + NADPH + H+ + Oxygen <=> 2-Polyprenyl-6-hydroxyphenol + NADP+ + H2O (R08768, EC 1.14.13.240). Catalysed by 2-polyprenylphenol 6-hydroxylase: FM037_23165.
5. 2-Polyprenyl-6-hydroxyphenol <=> 2-Polyprenyl-6-methoxyphenol. 2-Polyprenyl-6-hydroxyphenol + S-Adenosyl-L-methionine <=> 2-Polyprenyl-6-methoxyphenol + S-Adenosyl-L-homocysteine (R08769, EC 2.1.1.222). Catalysed by 2-polyprenyl-6-hydroxyphenyl methylase / 3-demethylubiquinone-9 3-methyltransferase: ubiG (FM037_13710), ubiG (FM037_28190).
6. 2-Polyprenyl-6-methoxyphenol <=> 2-Methoxy-6-all-trans-polyprenyl-1,4-benzoquinol. Reaction R12658.
7. 2-Methoxy-6-all-trans-polyprenyl-1,4-benzoquinol <=> 5-Methoxy-2-methyl-3-(all-trans-polyprenyl)benzene-1,4-diol. S-Adenosyl-L-methionine + 2-Methoxy-6-all-trans-polyprenyl-1,4-benzoquinol <=> S-Adenosyl-L-homocysteine + 5-Methoxy-2-methyl-3-(all-trans-polyprenyl)benzene-1,4-diol (R09737, EC 2.1.1.201). Catalysed by demethylmenaquinone methyltransferase / 2-methoxy-6-polyprenyl-1,4-benzoquinol methylase: ubiE.
8. 5-Methoxy-2-methyl-3-(all-trans-polyprenyl)benzene-1,4-diol <=> 3-Demethylubiquinol. 5-Methoxy-2-methyl-3-(all-trans-polyprenyl)benzene-1,4-diol + Reduced acceptor + Oxygen <=> 3-Demethylubiquinol + Acceptor + H2O (R12067, EC 1.14.99.60). Catalysed by 3-demethoxyubiquinol 3-hydroxylase: ubiF (FM037_06315).
9. 3-Demethylubiquinol <=> Ubiquinol. S-Adenosyl-L-methionine + 3-Demethylubiquinol <=> S-Adenosyl-L-homocysteine + Ubiquinol (R12657, EC 2.1.1.64). Catalysed by 2-polyprenyl-6-hydroxyphenyl methylase / 3-demethylubiquinone-9 3-methyltransferase: ubiG.

Reaction sequence 11 (genes listed for only part of it):
1. D-Glyceraldehyde 3-phosphate + Pyruvate <=> 1-Deoxy-D-xylulose 5-phosphate. Pyruvate + D-Glyceraldehyde 3-phosphate <=> 1-Deoxy-D-xylulose 5-phosphate + CO2 (R05636, EC 2.2.1.7). Catalysed by 1-deoxy-D-xylulose-5-phosphate synthase: FM037_20720.
2. 1-Deoxy-D-xylulose 5-phosphate <=> 2-C-Methyl-D-erythritol 4-phosphate. 2-C-Methyl-D-erythritol 4-phosphate + NADP+ <=> 1-Deoxy-D-xylulose 5-phosphate + NADPH + H+ (R05688, EC 1.1.1.267). Catalysed by 1-deoxy-D-xylulose-5-phosphate reductoisomerase: ispC (FM037_20150).
3. 2-C-Methyl-D-erythritol 4-phosphate <=> 4-(Cytidine 5'-diphospho)-2-C-methyl-D-erythritol. 2-C-Methyl-D-erythritol 4-phosphate + CTP <=> 4-(Cytidine 5'-diphospho)-2-C-methyl-D-erythritol + Diphosphate (R05633, EC 2.7.7.60). Catalysed by 2-C-methyl-D-erythritol 4-phosphate cytidylyltransferase: ispD (FM037_07535).
4. 4-(Cytidine 5'-diphospho)-2-C-methyl-D-erythritol <=> 2-Phospho-4-(cytidine 5'-diphospho)-2-C-methyl-D-erythritol. 4-(Cytidine 5'-diphospho)-2-C-methyl-D-erythritol + ATP <=> 2-Phospho-4-(cytidine 5'-diphospho)-2-C-methyl-D-erythritol + ADP (R05634, EC 2.7.1.148). Catalysed by 4-diphosphocytidyl-2-C-methyl-D-erythritol kinase: ispE (FM037_06390).
5. 2-Phospho-4-(cytidine 5'-diphospho)-2-C-methyl-D-erythritol <=> 2-C-Methyl-D-erythritol 2,4-cyclodiphosphate. 2-Phospho-4-(cytidine 5'-diphospho)-2-C-methyl-D-erythritol <=> 2-C-Methyl-D-erythritol 2,4-cyclodiphosphate + CMP (R05637, EC 4.6.1.12). Catalysed by 2-C-methyl-D-erythritol 2,4-cyclodiphosphate synthase: ispF (FM037_07540).
6. 2-C-Methyl-D-erythritol 2,4-cyclodiphosphate <=> 1-Hydroxy-2-methyl-2-butenyl 4-diphosphate. 2-C-Methyl-D-erythritol 2,4-cyclodiphosphate + 2 Reduced ferredoxin <=> 1-Hydroxy-2-methyl-2-butenyl 4-diphosphate + H2O + 2 Oxidized ferredoxin (R08689, EC 1.17.7.1). Catalysed by (E)-4-hydroxy-3-methylbut-2-enyl-diphosphate synthase: ispG (FM037_09335). Alternatively: 1-Hydroxy-2-methyl-2-butenyl 4-diphosphate + H2O + Oxidized flavodoxin <=> 2-C-Methyl-D-erythritol 2,4-cyclodiphosphate + Reduced flavodoxin (R10859, EC 1.17.7.3). Catalysed by (E)-4-hydroxy-3-methylbut-2-enyl-diphosphate synthase: ispG.
7. 1-Hydroxy-2-methyl-2-butenyl 4-diphosphate <=> Isopentenyl diphosphate. 1-Hydroxy-2-methyl-2-butenyl 4-diphosphate + 2 Reduced ferredoxin + 2 H+ <=> Isopentenyl diphosphate + 2 Oxidized ferredoxin + H2O (R05884, EC 1.17.7.4). Catalysed by 4-hydroxy-3-methylbut-2-en-1-yl diphosphate reductase: ispH (FM037_21385).
8. Isopentenyl diphosphate <=> Dimethylallyl diphosphate. Reaction R01123.

Reaction sequence 12:
1. Chorismate <=> 4-Hydroxybenzoate. Reaction R01302 (FM037_27485), as in step 1 of reaction sequence 10.
2. 4-Hydroxybenzoate + all-trans-Polyprenyl diphosphate <=> 4-Hydroxy-3-polyprenylbenzoate. Reaction R05000 (FM037_25385), as in step 2 of reaction sequence 10.
3. 4-Hydroxy-3-polyprenylbenzoate <=> 2-Polyprenylphenol. Reaction R04985 (FM037_23775), as in step 3 of reaction sequence 10.
4. 2-Polyprenylphenol <=> 2-Polyprenyl-6-hydroxyphenol. 2-Polyprenylphenol + Prephenate + Acceptor <=> 2-Polyprenyl-6-hydroxyphenol + Phenylpyruvate + CO2 + Reduced acceptor (R13439, EC 1.97.1.15). Catalysed by 2-(all-trans-polyprenyl)phenol 6-hydroxylase (prephenate) UbiU: FM037_07065; 2-(all-trans-polyprenyl)phenol 6-hydroxylase (prephenate) UbiV: FM037_07060.
5. 2-Polyprenyl-6-hydroxyphenol <=> 2-Polyprenyl-6-methoxyphenol. Reaction R08769 (ubiG), as in step 5 of reaction sequence 10.
6. 2-Polyprenyl-6-methoxyphenol <=> 2-Methoxy-6-all-trans-polyprenyl-1,4-benzoquinol. 2-Polyprenyl-6-methoxyphenol + Prephenate + Acceptor <=> 2-Methoxy-6-all-trans-polyprenyl-1,4-benzoquinol + Phenylpyruvate + CO2 + Reduced acceptor (R13440, EC 1.97.1.15). Catalysed by 2-(all-trans-polyprenyl)phenol 6-hydroxylase (prephenate) UbiU: FM037_07065; 2-(all-trans-polyprenyl)phenol 6-hydroxylase (prephenate) UbiV: FM037_07060.
7. 2-Methoxy-6-all-trans-polyprenyl-1,4-benzoquinol <=> 5-Methoxy-2-methyl-3-(all-trans-polyprenyl)benzene-1,4-diol. Reaction R09737 (ubiE), as in step 7 of reaction sequence 10.
8. 5-Methoxy-2-methyl-3-(all-trans-polyprenyl)benzene-1,4-diol <=> 3-Demethylubiquinol. 5-Methoxy-2-methyl-3-(all-trans-polyprenyl)benzene-1,4-diol + Prephenate + Acceptor <=> 3-Demethylubiquinol + Phenylpyruvate + CO2 + Reduced acceptor (R13441, EC 1.97.1.15). Catalysed by 2-(all-trans-polyprenyl)phenol 6-hydroxylase (prephenate) UbiU: FM037_07065; 2-(all-trans-polyprenyl)phenol 6-hydroxylase (prephenate) UbiV: FM037_07060.
9. 3-Demethylubiquinol <=> Ubiquinol. Reaction R12657 (ubiG), as in step 9 of reaction sequence 10.

Reaction sequence 13 (genes listed for only part of it):
1. L-Aspartate <=> 4-Phospho-L-aspartate. Reaction R00480 (thrA, FM037_24245), as in step 1 of reaction sequence 7.
2. 4-Phospho-L-aspartate <=> L-Aspartate 4-semialdehyde. Reaction R02291 (FM037_18425), as in step 2 of reaction sequence 7.
3. L-Aspartate 4-semialdehyde <=> (2S,4S)-4-Hydroxy-2,3,4,5-tetrahydrodipicolinate. L-Aspartate 4-semialdehyde + Pyruvate <=> (2S,4S)-4-Hydroxy-2,3,4,5-tetrahydrodipicolinate + H2O (R10147, EC 4.3.3.7). Catalysed by 4-hydroxy-tetrahydrodipicolinate synthase: FM037_12395, FM037_14450.
4. (2S,4S)-4-Hydroxy-2,3,4,5-tetrahydrodipicolinate <=> 2,3,4,5-Tetrahydrodipicolinate. 2,3,4,5-Tetrahydrodipicolinate + NAD+ + H2O <=> (2S,4S)-4-Hydroxy-2,3,4,5-tetrahydrodipicolinate + NADH + H+ (R04198, EC 1.17.1.8). Catalysed by 4-hydroxy-tetrahydrodipicolinate reductase: dapB (FM037_06735). Alternatively: 2,3,4,5-Tetrahydrodipicolinate + NADP+ + H2O <=> (2S,4S)-4-Hydroxy-2,3,4,5-tetrahydrodipicolinate + NADPH + H+ (R04199, EC 1.17.1.8). Catalysed by 4-hydroxy-tetrahydrodipicolinate reductase: dapB.
5. 2,3,4,5-Tetrahydrodipicolinate <=> LL-2,6-Diaminoheptanedioate. Reaction R07613.
6. LL-2,6-Diaminoheptanedioate <=> meso-2,6-Diaminoheptanedioate (R02735, EC 5.1.1.7). Catalysed by diaminopimelate epimerase: dapF (FM037_25030).
7. meso-2,6-Diaminoheptanedioate <=> L-Lysine. meso-2,6-Diaminoheptanedioate <=> L-Lysine + CO2 (R00451, EC 4.1.1.20). Catalysed by diaminopimelate decarboxylase: lysA (FM037_25035).

Reaction sequence 14 (genes listed for only part of it):
1. 5-Phospho-alpha-D-ribose 1-diphosphate <=> 1-(5-Phospho-D-ribosyl)-ATP. Reaction R01071.
2. 1-(5-Phospho-D-ribosyl)-ATP <=> Phosphoribosyl-AMP. 1-(5-Phospho-D-ribosyl)-ATP + H2O <=> Phosphoribosyl-AMP + Diphosphate (R04035, EC 3.6.1.31). Catalysed by phosphoribosyl-AMP cyclohydrolase / phosphoribosyl-ATP pyrophosphohydrolase: FM037_16225.
3. Phosphoribosyl-AMP <=> 5-(5-Phospho-D-ribosylaminoformimino)-1-(5-phosphoribosyl)-imidazole-4-carboxamide. Phosphoribosyl-AMP + H2O <=> 5-(5-Phospho-D-ribosylaminoformimino)-1-(5-phosphoribosyl)-imidazole-4-carboxamide (R04037, EC 3.5.4.19). Catalysed by phosphoribosyl-AMP cyclohydrolase / phosphoribosyl-ATP pyrophosphohydrolase: FM037_16225.

Name of this pathway: Biosynthesis of secondary metabolites - Shewanella psychropiezotolerans
KEGG pathway spsh01110
Class: Pathway map
